I3M07 (sirno/misosoup): genome-scale metabolic model of an organism or community that the file does not name
File I3M07.xml in the GitHub repository sirno/misosoup.
Description: This model was built with CarveMe version 1.2.2

The model has 2375 reactions, 1558 metabolites and 1203 genes. Metabolites by compartment: cytosol 904, periplasm 357, extracellular space 297.
The model file names no subsystems; reactions are grouped by the subsystem or pathway that their identifiers have in BiGG, VMH, KEGG or MetaCyc, so a group may be only a fragment of its pathway.

Subsystems (reactions, genes):
- Exchange and demand reactions: 294, 0
- Transport, Outer Membrane Porin: 228, 10
- Transport, Inner Membrane: 224, 184
- Glycerophospholipid metabolism: 177, 25
- Cofactor and Prosthetic Group Biosynthesis: 166, 162
- Nucleotide Salvage Pathway: 130, 80
- Transport: 120, 165
- Cell Envelope Biosynthesis: 109, 37
- Alternate Carbon Metabolism: 105, 92
- Membrane Lipid Metabolism: 61, 32
- Inorganic Ion Transport and Metabolism: 47, 58
- Transport, extracellular: 46, 39
- Transport, Outer Membrane: 45, 19
- Lipopolysaccharide Biosynthesis / Recycling: 39, 33
- Arginine and proline metabolism: 38, 31
- Oxidative Phosphorylation: 33, 57
- Murein Recycling: 31, 30
- Purine and Pyrimidine Biosynthesis: 23, 25
- Glycolysis / Gluconeogenesis: 21, 31
- Tyrosine, Tryptophan, and Phenylalanine Metabolism: 20, 23
- Methionine Metabolism: 19, 17
- Nitrogen metabolism: 18, 20
- Valine, leucine, and isoleucine metabolism: 16, 15
- Reactions with no subsystem: 16, 17
- Histidine metabolism: 15, 15
- Fatty acid synthesis: 15, 6
- Pyruvate metabolism: 14, 25
- PHAs Metabolism: 14, 1
- Murein Biosynthesis: 13, 8
- Cysteine Metabolism: 13, 29
- Folate Metabolism: 13, 13
- Threonine and Lysine Metabolism: 13, 18
- Pentose phosphate pathway: 13, 14
- Citric Acid Cycle: 12, 18
- Glycine and Serine Metabolism: 12, 21
- Alanine and Aspartate Metabolism: 9, 12
- Membrane Metabolism: 9, 1
- Fatty Acid Metabolism: 8, 5
- Anaplerotic Reactions: 7, 11
- Aromatic Compounds Degradation, B Ketoadipate pathway: 6, 3
- Lysine metabolism: 6, 5
- Valine, leucine and isoleucine degradation: 6, 3
- Amino acids and related molecules: 6, 2
- Glutamate metabolism: 6, 9
- Carbohydrates and related molecules: 5, 3
- 4 hydroxyphenylacetate catabolism: 4, 2
- Vitamins and Cofactor Biosynthesis: 4, 2
- Amino Acid Metabolism: 4, 3
- Methylglyoxal Metabolism: 4, 8
- Energy Metabolism: 4, 3
- Glyoxylate and dicarboxylate metabolism: 4, 5
- NAD Metabolism: 4, 1
- Aromatic Acid Breakdown: 3, 4
- Tyrosine metabolism: 3, 1
- Glycerolipid metabolism: 3, 5
- Sulfur metabolism: 3, 4
- ATP-driven transport: 3, 10
- Nucleotides: 3, 2
- Fatty acid activation: 3, 3
- Glycine, serine, alanine, and threonine metabolism: 3, 4
- Putative Transporters: 3, 2
- Fatty Acid Degradation: 2, 2
- Lipids: 2, 4
- Starch metabolism: 2, 1
- Glycine, serine and threonine metabolism: 2, 2
- Alternate Carbon and Nitrogen source, Amines and Polyamines Metabolism: 2, 2
- Nucleotide Metabolism: 2, 2
- Riboflavin metabolism: 2, 4
- Wood Ljungadhl Pathway: 2, 1
- Phosphate and sulfur: 2, 1
- Central Metabolism: 2, 1
- Glyoxylate Metabolism: 2, 3
- Calvin cycle/Pentose phosphate pathway: 2, 2
- Nitrite metabolism: 2, 2
- Mannan Metabolism: 2, 0
- Biomass and maintenance functions: 2, 3
- Respiration: 2, 1
- Aromatic Compound degradation: 2, 1
- Benzoate degradation: 1, 1
- Urea cycle and metabolism of amino groups: 1, 2
- Propanoate metabolism: 1, 1
- Alternate Carbon, Butanediol Metabolism: 1, 3
- Purine metabolism (De novo): 1, 1
- IMP Biosynthesis: 1, 2
- Alanine, aspartate and glutamate metabolism: 1, 1
- Cellulose Metabolism: 1, 1
- Other Amino Acid Metabolism: 1, 3
- Pyrimidine metabolism: 1, 1
- Folate biosynthesis: 1, 1
- Tetrahydrobiopterin: 1, 1
- Pyrimidine catabolism: 1, 1
- Methane metabolism: 1, 3
- Iron uptake and metabolism: 1, 2
- Membrane bioenergetics: 1, 1
- Photosynthesis: 1, 0
- Glycolysis: 1, 1
- One carbon pool by folate: 1, 1
- Glycogen Metabolism: 1, 1
- Glutathione metabolism: 1, 1
- Butanoate metabolism: 1, 1
- Fatty acid elongation: 1, 4
- Starch and sucrose metabolism: 1, 0
- Polyprenyl Metabolism: 1, 1
- Inositol phosphate metabolism: 1, 0
- Channel-type facilitator: 1, 1
- Other: 1, 0
- Nitrate Reduction Pathway: 1, 0
- ORN transport: 1, 4
- Homogentisate Pathway: 1, 1
- Galactose metabolism: 1, 1
- Raffinose Metabolism: 1, 1
- Carbon fixation: 1, 0
- PEP-dependent transporter: 1, 2
- Glycogen and sucrose metabolism: 1, 1
- Oxidoreduction of electron transfer metabolites: 1, 1
- SUCC transport: 1, 1
- FUM transport: 1, 2
- Cofactor and Prosthetic Group Metabolism: 1, 5
- Thiamine metabolism: 1, 1
- Tryptophan metabolism: 1, 3
- UREA CYCLE: 1, 7
- Transport, ABC system: 1, 5
- Nucleotides and nucleic acids: 1, 2

Biomass reaction Biomass reaction: 0.000215957 10-Formyltetrahydrofolate + 0.497466 L-Alanine + 0.000215957 S-Adenosyl-L-methionine + 0.286451 L-Arginine + 0.233442 L-Asparagine + 0.233442 L-Aspartate + 52.4155 ATP + 0.00504062 Calcium + 0.00504062 Chloride + 0.000557809 Coenzyme A + 9.68419e-05 Co2+ + 0.129292 CTP + 0.000686609 Cu2+ + 0.0886878 L-Cysteine + 0.0253397 DATP + 0.0261638 DCTP + 0.0261638 DGTP + 0.0253397 DTTP + 0.000215957 Flavin adenine dinucleotide oxidized + 0.00650293 Fe2+ + 0.00756142 Fe3+ + 0.254849 L-Glutamine + 0.254849 L-Glutamate + 0.59329 Glycine + 0.208303 GTP + 47.0666 H2O + 0.0917461 L-Histidine + 0.281354 L-Isoleucine + 0.189029 Potassium + 0.436303 L-Leucine + 0.332324 L-Lysine + 0.148832 L-Methionine + 0.00840103 Magnesium + 0.000215957 5,10-Methylenetetrahydrofolate + 0.000669178 Mn2+ + 9.68419e-05 Menaquinol 8 + 0.00177318 Nicotinamide adenine dinucleotide + 0.000432883 Nicotinamide adenine dinucleotide phosphate + 0.179414 L-Phenylalanine + 0.214074 L-Proline + 0.000215957 Pyridoxal 5'-phosphate + 0.000215957 Riboflavin + 0.208977 L-Serine + 0.004201 Sulfate + 0.000215957 5,6,7,8-Tetrahydrofolate + 0.000215957 Thiamine diphosphate + 0.245675 L-Threonine + 0.0550478 L-Tryptophan + 0.133541 L-Tyrosine + 0.0968419 Undecaprenyl-diphospho-N-acetylmuramoyl-(N-acetylglucosamine)-L-ala-D-glu-meso-2,6-diaminopimeloyl-D-ala-D-ala + 0.139553 UTP + 0.409798 L-Valine + 0.000330231 Zinc => 52.2462 ADP + 52.2462 H+ + 52.242 Phosphate + 0.749462 Diphosphate